One subsystem of 93061.132 (emmamglass/PATHGENN), a genome-scale metabolic model of Staphylococcus aureus subsp. aureus NCTC 8325: 9 reactions and 12 genes.
The model file names no subsystems; reactions are grouped by the subsystem or pathway that their identifiers have in BiGG, VMH, KEGG or MetaCyc, so a group may be only a fragment of its pathway.
Gene identifiers with a prefix, such as vhr:AL538_20305, appear to be sequence matches in KEGG and can belong to other species.

1. Hydroxymethylpyrimidine Kinase (Phosphorylating), EC 2.7.1.49
   Toxopyrimidine + ATP <=> ADP + H+ + 4-Amino-5-phosphomethyl-2-methylpyrimidine  (cytosol)
   Genes: vhr:AL538_20305 or sac:SACOL2085

2. Hydroxymethylpyrimidine Phosphokinase, EC 2.7.4.7
   4-Amino-5-phosphomethyl-2-methylpyrimidine + ATP <=> 4-Amino-2-methyl-5-diphosphomethylpyrimidine + ADP  (cytosol)
   Genes: vhr:AL538_20305 or sac:SACOL2085

3. Tmp-Ppase, EC 2.5.1.3
   H+ + 4-Methyl-5--2-phosphoethyl-thiazole + 4-Amino-2-methyl-5-diphosphomethylpyrimidine <=> PPi + Thiamine phosphate  (cytosol)
   Genes: sau:SA1894

4. Rxnqt-4191.D, EC 3.1.3.-, 3.1.3.100, 3.1.3.2
   Thiamine phosphate + H2O => Thiamin + Phosphate + H+  (cytosol)
   Genes: sac:SACOL1234 or sac:SACOL2648 or mle:ML0791 or psuu:Psuf_007680 or llm:llmg_1854

5. Thiamine Pyrophosphokinase, EC 2.7.6.2
   ATP + Thiamin <=> AMP + TPP + H+  (cytosol)
   Genes: sam:MW1106

6. Thiamin Diphosphate Phosphohydrolase, EC 3.6.1.15
   TPP + H2O <=> Phosphate + H+ + Thiamine phosphate  (cytosol)
   Genes: sac:SACOL1234 or mle:ML0791 or psuu:Psuf_007680

7. ATP:thiamine phosphotransferase, EC 2.7.1.89
   ADP + Thiamine phosphate => ATP + Thiamin  (cytosol)
   Genes: ooi:A6A10_01560

8. Hydroxyethylthiazole Kinase, EC 2.7.1.50
   4-Methyl-5--2-hydroxyethyl-thiazole + ATP <=> 4-Methyl-5--2-phosphoethyl-thiazole + ADP + H+  (cytosol)
   Genes: sac:SACOL2084

9. Thiamin Hydrolase, EC 3.5.99.2
   Toxopyrimidine + 4-Methyl-5--2-hydroxyethyl-thiazole => H2O + Thiamin  (cytosol)
   Genes: sao:SAOUHSC_02331

Subsystem: Thiamine metabolism